2702.474 (emmamglass/bacterialvaginosis_interactions): Taurine and hypotaurine metabolism
Organism: Gardnerella vaginalis
3 reactions and 2 genes.
The model file names no subsystems; reactions are grouped by the subsystem or pathway that their identifiers have in BiGG, VMH, KEGG or MetaCyc, so a group may be only a fragment of its pathway.
The model names genes by KEGG entries, such as gva:HMPREF0424_0623. These are probably homologs, not this organism's own genes.

- ATP + Acetate ⇌ ADP + Acetylphosphate in the cytosol. Acetate Kinase (Ec:2.7.2.1) (EC 2.7.2.15), encoded by gva:HMPREF0424_0623.
- Phosphate + Acetyl-CoA ⇌ CoA + Acetylphosphate in the cytosol. Acetyl-Coa:Phosphate Acetyltransferase (EC 2.3.1.8), encoded by gva:HMPREF0424_0624.
- Cysteamine + O2 ⇌ H+ + Hypotaurine in the cytosol. Cysteamine:oxygen oxidoreductase (EC 1.13.11.19), no gene assigned.